# Metabolic pathways - Pluralibacter gergoviae (part 5 of 11)
KEGG pathway pge01100
Organism: Pluralibacter gergoviae (Prokaryotes > Bacteria > Enterobacteria > Pluralibacter)
Genes are placed on KEGG's reference pathway by orthology. The organism may not use every step.

## GABA biosynthesis, prokaryotes, putrescine => GABA (module M00136, complete in this genome)
Step 3: gamma-Glutamyl-gamma-aminobutyraldehyde <=> 4-(L-gamma-Glutamylamino)butanoate. gamma-Glutamyl-gamma-aminobutyraldehyde + NAD+ + H2O <=> 4-(L-gamma-Glutamylamino)butanoate + NADH + H+ (R07417, EC 1.2.1.99). Catalysed by 4-(gamma-glutamylamino)butanal dehydrogenase: LG71_13285, LG71_21365. Alternatively: gamma-Glutamyl-gamma-aminobutyraldehyde + NADP+ + H2O <=> 4-(L-gamma-Glutamylamino)butanoate + NADPH + H+ (R07418, EC 1.2.1.99). Catalysed by 4-(gamma-glutamylamino)butanal dehydrogenase: LG71_13285, LG71_21365.
Step 4: 4-(L-gamma-Glutamylamino)butanoate <=> 4-Aminobutanoate. 4-(L-gamma-Glutamylamino)butanoate + H2O <=> 4-Aminobutanoate + L-Glutamate (R07419, EC 3.5.1.94). Catalysed by gamma-glutamyl-gamma-aminobutyrate hydrolase: LG71_13295.

## Glucuronate degradation, glucuronate => pyruvate + glyceraldehyde-3P (module M00061, complete in this genome)
Step 1: D-Glucuronate <=> D-Fructuronate (R01482, EC 5.3.1.12). Catalysed by glucuronate isomerase: LG71_00780.
Step 2: D-Fructuronate <=> D-Mannonate. D-Mannonate + NAD+ <=> D-Fructuronate + NADH + H+ (R02454, EC 1.1.1.57). Catalysed by fructuronate reductase: LG71_16470.
Step 3: D-Mannonate <=> 2-Dehydro-3-deoxy-D-gluconate. D-Mannonate <=> 2-Dehydro-3-deoxy-D-gluconate + H2O (R05606, EC 4.2.1.8). Catalysed by mannonate dehydratase: LG71_12375, LG71_20350.
Step 4: 2-Dehydro-3-deoxy-D-gluconate <=> 2-Dehydro-3-deoxy-6-phospho-D-gluconate. ATP + 2-Dehydro-3-deoxy-D-gluconate <=> ADP + 2-Dehydro-3-deoxy-6-phospho-D-gluconate (R01541, EC 2.7.1.45). Catalysed by 2-dehydro-3-deoxygluconokinase: LG71_02005, LG71_02315.
Step 5: 2-Dehydro-3-deoxy-6-phospho-D-gluconate <=> Pyruvate + D-Glyceraldehyde 3-phosphate. 2-Dehydro-3-deoxy-6-phospho-D-gluconate <=> D-Glyceraldehyde 3-phosphate + Pyruvate (R05605, EC 4.1.2.14). Catalysed by 2-dehydro-3-deoxyphosphogluconate aldolase / (4S)-4-hydroxy-2-oxoglutarate aldolase: LG71_14520.

## ADP-LDmanHep biosynthesis, sedoheptulose-7P => ADP-LDmanHep (module M00064, complete in this genome)
Step 1: Sedoheptulose 7-phosphate <=> D-glycero-beta-D-manno-Heptose 7-phosphate (R05645, EC 5.3.1.28). Catalysed by D-sedoheptulose 7-phosphate isomerase: gmhA (LG71_23910).
Step 2: D-glycero-beta-D-manno-Heptose 7-phosphate <=> D-glycero-beta-D-manno-Heptose 1,7-bisphosphate. ATP + D-glycero-beta-D-manno-Heptose 7-phosphate <=> ADP + D-glycero-beta-D-manno-Heptose 1,7-bisphosphate (R05646, EC 2.7.1.167). Catalysed by D-beta-D-heptose 7-phosphate kinase / D-beta-D-heptose 1-phosphate adenosyltransferase: LG71_00340.
Step 3: D-glycero-beta-D-manno-Heptose 1,7-bisphosphate <=> D-glycero-beta-D-manno-Heptose 1-phosphate. D-glycero-beta-D-manno-Heptose 1,7-bisphosphate + H2O <=> D-glycero-beta-D-manno-Heptose 1-phosphate + Orthophosphate (R05647, EC 3.1.3.82). Catalysed by D-glycero-D-manno-heptose 1,7-bisphosphate phosphatase: LG71_24080.
Step 4: D-glycero-beta-D-manno-Heptose 1-phosphate <=> ADP-D-glycero-beta-D-manno-heptose. ATP + D-glycero-beta-D-manno-Heptose 1-phosphate <=> Diphosphate + ADP-D-glycero-beta-D-manno-heptose (R05644, EC 2.7.7.70). Catalysed by D-beta-D-heptose 7-phosphate kinase / D-beta-D-heptose 1-phosphate adenosyltransferase: LG71_00340.
Step 5: ADP-D-glycero-beta-D-manno-heptose <=> ADP-L-glycero-beta-D-manno-heptose (R05176, EC 5.1.3.20). Catalysed by ADP-L-glycero-D-manno-heptose 6-epimerase: rfaD (LG71_03230).

## NAD biosynthesis, aspartate => quinolinate => NAD (module M00115, complete in this genome)
Step 1: L-Aspartate <=> Iminoaspartate. L-Aspartate + Oxygen <=> Iminoaspartate + Hydrogen peroxide (R00481, EC 1.4.3.16). Catalysed by L-aspartate oxidase: LG71_10680.
Step 2: Iminoaspartate <=> Quinolinate. Quinolinate + 2 H2O + Orthophosphate <=> Iminoaspartate + Glycerone phosphate (R04292, EC 2.5.1.72). Catalysed by quinolinate synthase: LG71_21160.
Step 3: Quinolinate <=> Nicotinate D-ribonucleotide. Nicotinate D-ribonucleotide + Diphosphate + CO2 <=> Quinolinate + 5-Phospho-alpha-D-ribose 1-diphosphate (R03348, EC 2.4.2.19). Catalysed by nicotinate-nucleotide pyrophosphorylase (carboxylating): LG71_24545.
Step 4: Nicotinate D-ribonucleotide <=> Deamino-NAD+. ATP + Nicotinate D-ribonucleotide <=> Diphosphate + Deamino-NAD+ (R03005, EC 2.7.7.1, 2.7.7.18). Catalysed by nicotinate-nucleotide adenylyltransferase: LG71_21730; HTH-type transcriptional regulator, transcriptional repressor of NAD biosynthesis genes: LG71_25035.
Step 5: Deamino-NAD+ <=> NAD+. ATP + Deamino-NAD+ + Ammonia <=> AMP + Diphosphate + NAD+ (R00189, EC 6.3.1.5). Catalysed by NAD+ synthase: nadE (LG71_18400).

## Pantothenate biosynthesis, valine/L-aspartate => pantothenate (module M00119, complete in this genome)
Step 1: L-Valine <=> 3-Methyl-2-oxobutanoic acid. Reaction R01214 (LG71_04845), as in step 5 of module M00019.
Step 2: 3-Methyl-2-oxobutanoic acid <=> 2-Dehydropantoate. 5,10-Methylenetetrahydrofolate + 3-Methyl-2-oxobutanoic acid + H2O <=> Tetrahydrofolate + 2-Dehydropantoate (R01226, EC 2.1.2.11). Catalysed by 3-methyl-2-oxobutanoate hydroxymethyltransferase: panB (LG71_24355).
Step 3: 2-Dehydropantoate <=> (R)-Pantoate. (R)-Pantoate + NADP+ <=> 2-Dehydropantoate + NADPH + H+ (R02472, EC 1.1.1.169). Catalysed by 2-dehydropantoate 2-reductase: LG71_23205.
Step 4: New starting compound: L-Aspartate <=> beta-Alanine. L-Aspartate <=> beta-Alanine + CO2 (R00489, EC 4.1.1.11). Catalysed by aspartate 1-decarboxylase: LG71_24365.
Step 5: (R)-Pantoate + beta-Alanine <=> Pantothenate. ATP + (R)-Pantoate + beta-Alanine <=> AMP + Diphosphate + Pantothenate (R02473, EC 6.3.2.1). Catalysed by pantoate--beta-alanine ligase: panC (LG71_24360).

## Coenzyme A biosynthesis, pantothenate => CoA (module M00120, complete in this genome)
Step 1: Pantothenate <=> D-4'-Phosphopantothenate. ATP + Pantothenate <=> ADP + D-4'-Phosphopantothenate (R03018, EC 2.7.1.33). Catalysed by type I pantothenate kinase: LG71_01940.
Step 2: D-4'-Phosphopantothenate <=> (R)-4'-Phosphopantothenoyl-L-cysteine. CTP + D-4'-Phosphopantothenate + L-Cysteine <=> CMP + Diphosphate + (R)-4'-Phosphopantothenoyl-L-cysteine (R04231, EC 6.3.2.5). Catalysed by phosphopantothenoylcysteine decarboxylase / phosphopantothenate---cysteine ligase: LG71_03380.
Step 3: (R)-4'-Phosphopantothenoyl-L-cysteine <=> Pantetheine 4'-phosphate. (R)-4'-Phosphopantothenoyl-L-cysteine <=> Pantetheine 4'-phosphate + CO2 (R03269, EC 4.1.1.36). Catalysed by phosphopantothenoylcysteine decarboxylase / phosphopantothenate---cysteine ligase: LG71_03380.
Step 4: Pantetheine 4'-phosphate <=> Dephospho-CoA. ATP + Pantetheine 4'-phosphate <=> Diphosphate + Dephospho-CoA (R03035, EC 2.7.7.3). Catalysed by pantetheine-phosphate adenylyltransferase: coaD (LG71_03355).
Step 5: Dephospho-CoA <=> CoA. ATP + Dephospho-CoA <=> ADP + CoA (R00130, EC 2.7.1.24). Catalysed by dephospho-CoA kinase: coaE (LG71_24570).

## Biotin biosynthesis, pimeloyl-ACP/CoA => biotin (module M00123, complete in this genome)
Step 1: Pimeloyl-[acyl-carrier protein] <=> 8-Amino-7-oxononanoate. Pimeloyl-[acyl-carrier protein] + L-Alanine <=> 8-Amino-7-oxononanoate + Acyl-carrier protein + CO2 (R10124, EC 2.3.1.47). Catalysed by 8-amino-7-oxononanoate synthase: LG71_03165, LG71_20945.
Step 2: New starting compound: Pimeloyl-CoA <=> 8-Amino-7-oxononanoate. Pimeloyl-CoA + L-Alanine <=> 8-Amino-7-oxononanoate + CoA + CO2 (R03210, EC 2.3.1.47). Catalysed by 8-amino-7-oxononanoate synthase: LG71_03165, LG71_20945.
Step 3: 8-Amino-7-oxononanoate <=> 7,8-Diaminononanoate. S-Adenosyl-L-methionine + 8-Amino-7-oxononanoate <=> S-Adenosyl-4-methylthio-2-oxobutanoate + 7,8-Diaminononanoate (R03231, EC 2.6.1.62). Catalysed by adenosylmethionine---8-amino-7-oxononanoate aminotransferase: LG71_20955.
Step 4: 7,8-Diaminononanoate <=> Dethiobiotin. ATP + 7,8-Diaminononanoate + CO2 <=> ADP + Orthophosphate + Dethiobiotin (R03182, EC 6.3.3.3). Catalysed by dethiobiotin synthetase: LG71_16385, bioD (LG71_20935).
Step 5: Dethiobiotin <=> Biotin. Dethiobiotin + Sulfur donor + 2 S-Adenosyl-L-methionine + 2 e- + 2 H+ <=> Biotin + 2 L-Methionine + 2 5'-Deoxyadenosine (R01078, EC 2.8.1.6). Catalysed by biotin synthase: LG71_20950.

## Dissimilatory nitrate reduction, nitrate => ammonia (module M00530, complete in this genome)
Step 1: Nitrate <=> Nitrite. Nitrite + Acceptor + H2O <=> Nitrate + Reduced acceptor (R00798, EC 1.7.99.-). Catalysed by nitrate reductase / nitrite oxidoreductase, alpha subunit: narZ (LG71_15055), narZ (LG71_17240); nitrate reductase / nitrite oxidoreductase, beta subunit: narH (LG71_15060), narH (LG71_17245); assimilatory nitrate reductase catalytic subunit: LG71_20435; nitrate reductase gamma subunit: narI (LG71_15070), narI (LG71_17255); nitrate reductase (cytochrome): LG71_06025; nitrate reductase (cytochrome), electron transfer subunit: napB (LG71_06040). Alternatively: Nitrate + Hydroquinone <=> Nitrite + Quinone + H2O (R09497, EC 1.7.5.1). Catalysed by nitrate reductase / nitrite oxidoreductase, alpha subunit: narZ; nitrate reductase / nitrite oxidoreductase, beta subunit: narH; nitrate reductase gamma subunit: narI. Alternatively: 2 Ferrocytochrome + Nitrate <=> 2 Ferricytochrome + Nitrite + H2O (R03071, EC 1.9.6.1). Catalysed by nitrate reductase (cytochrome): LG71_06025.
Step 2: Nitrite <=> Ammonia. Ammonia + 3 NAD+ + 2 H2O <=> Nitrite + 3 NADH + 3 H+ (R00787, EC 1.7.1.15, 1.7.1.4). Catalysed by nitrite reductase [NAD(P)H]: LG71_20430; nitrite reductase (NADH) large subunit: LG71_02840; nitrite reductase (NADH) small subunit: nirD (LG71_02845). Alternatively: Ammonia + 2 H2O + 6 Ferricytochrome c <=> Nitrite + 6 Ferrocytochrome c + 6 H+ (R05712, EC 1.7.2.2). Catalysed by nitrite reductase (cytochrome c-552): nrfA (LG71_06010).

## Galacturonate degradation, bacteria, galacturonate => pyruvate + glyceraldehyde-3P (module M00631, complete in this genome)
Step 1: D-Galacturonate <=> D-Tagaturonate (R01983, EC 5.3.1.12). Catalysed by glucuronate isomerase: LG71_00780.
Step 2: D-Tagaturonate <=> D-Altronate. D-Altronate + NAD+ <=> D-Tagaturonate + NADH + H+ (R02555, EC 1.1.1.58). Catalysed by tagaturonate reductase: LG71_16805.
Step 3: D-Altronate <=> 2-Dehydro-3-deoxy-D-gluconate. D-Altronate <=> 2-Dehydro-3-deoxy-D-gluconate + H2O (R01540, EC 4.2.1.7). Catalysed by altronate hydrolase: LG71_00775.
Step 4: 2-Dehydro-3-deoxy-D-gluconate <=> 2-Dehydro-3-deoxy-6-phospho-D-gluconate. Reaction R01541 (LG71_02005, LG71_02315), as in step 4 of module M00061.
Step 5: 2-Dehydro-3-deoxy-6-phospho-D-gluconate <=> Pyruvate + D-Glyceraldehyde 3-phosphate. Reaction R05605 (LG71_14520), as in step 5 of module M00061.

## Molybdenum cofactor biosynthesis, GTP => molybdenum cofactor (module M00880, complete in this genome)
Step 1: GTP <=> (8S)-3',8-Cyclo-7,8-dihydroguanosine 5'-triphosphate. GTP + S-Adenosyl-L-methionine + Reduced acceptor <=> (8S)-3',8-Cyclo-7,8-dihydroguanosine 5'-triphosphate + 5'-Deoxyadenosine + L-Methionine + Acceptor (R09394, EC 4.1.99.22). Catalysed by GTP 3',8-cyclase: moaA (LG71_20875).
Step 2: (8S)-3',8-Cyclo-7,8-dihydroguanosine 5'-triphosphate <=> Precursor Z. (8S)-3',8-Cyclo-7,8-dihydroguanosine 5'-triphosphate + H2O <=> Precursor Z + Diphosphate (R11372, EC 4.6.1.17). Catalysed by cyclic pyranopterin monophosphate synthase: moaC (LG71_20865).
Step 3: Precursor Z <=> Molybdopterin. Precursor Z + 2 Thiocarboxy-[sulfur-carrier protein] <=> Molybdopterin + 2 Sulfur-carrier protein (R09395, EC 2.8.1.12). Catalysed by molybdopterin synthase catalytic subunit: moaE (LG71_20855).
Step 4: Molybdopterin <=> Adenylated molybdopterin. ATP + Molybdopterin <=> Diphosphate + Adenylated molybdopterin (R09726, EC 2.7.7.75). Catalysed by molybdopterin adenylyltransferase: LG71_20870; molybdopterin adenylyltransferase: mogA (LG71_24955).
Step 5: Adenylated molybdopterin <=> Molybdoenzyme molybdenum cofactor. Adenylated molybdopterin + Molybdate <=> Molybdoenzyme molybdenum cofactor + AMP + H2O (R09735, EC 2.10.1.1). Catalysed by molybdopterin molybdotransferase: LG71_20490.

## Pyrimidine degradation, uracil => 3-hydroxypropanoate (module M00939, complete in this genome)
Step 1: Uracil <=> (Z)-3-Ureidoacrylate peracid. Uracil + Reduced FMN + Oxygen <=> (Z)-3-Ureidoacrylate peracid + FMN (R09936, EC 1.14.99.46). Catalysed by pyrimidine oxygenase: LG71_19240; flavin reductase: LG71_19265.
Step 2: (Z)-3-Ureidoacrylate peracid <=> (Z)-3-Peroxyaminoacrylate. (Z)-3-Ureidoacrylate peracid + H2O <=> (Z)-3-Peroxyaminoacrylate + Carbamate (R09947, EC 3.5.1.110). Catalysed by ureidoacrylate peracid hydrolase: LG71_19245.
Step 3: (Z)-3-Peroxyaminoacrylate <=> Aminoacrylate (R09982). Catalysed by aminoacrylate peracid reductase: LG71_19250.
Step 4: Aminoacrylate <=> 3-Oxopropanoate. Aminoacrylate + H2O <=> 3-Oxopropanoate + Ammonia (R09983, EC 3.5.1.-). Catalysed by aminoacrylate hydrolase: LG71_19255.
Step 5: 3-Oxopropanoate <=> 3-Hydroxypropanoate. 3-Hydroxypropanoate + NADP+ <=> 3-Oxopropanoate + NADPH + H+ (R09289, EC 1.1.1.-). Catalysed by 3-hydroxypropanoate dehydrogenase: LG71_19260; 3-hydroxy acid dehydrogenase / malonic semialdehyde reductase: LG71_16615.

## Adenine ribonucleotide biosynthesis, IMP => ADP,ATP (module M00049, complete in this genome)
Step 1: IMP <=> N6-(1,2-Dicarboxyethyl)-AMP. GTP + IMP + L-Aspartate <=> GDP + Orthophosphate + N6-(1,2-Dicarboxyethyl)-AMP (R01135, EC 6.3.4.4). Catalysed by adenylosuccinate synthase: LG71_07025.
Step 2: N6-(1,2-Dicarboxyethyl)-AMP <=> AMP. N6-(1,2-Dicarboxyethyl)-AMP <=> Fumarate + AMP (R01083, EC 4.3.2.2). Catalysed by adenylosuccinate lyase: LG71_18725.
Step 3: AMP <=> ADP. ATP + AMP <=> 2 ADP (R00127, EC 2.7.4.3). Catalysed by adenylate kinase: adk (LG71_22865).
Step 4: ADP <=> ATP. ATP + NDP <=> ADP + Nucleoside triphosphate (R00331, EC 2.7.4.6). Catalysed by nucleoside-diphosphate kinase: LG71_10960.

## Polyamine biosynthesis, arginine => agmatine => putrescine => spermidine (module M00133, complete in this genome)
Step 1: L-Arginine <=> Agmatine. L-Arginine <=> Agmatine + CO2 (R00566, EC 4.1.1.19). Catalysed by arginine decarboxylase: LG71_03845; arginine decarboxylase: LG71_08675.
Step 2: Agmatine <=> Putrescine. Agmatine + H2O <=> Putrescine + Urea (R01157, EC 3.5.3.11). Catalysed by agmatinase: LG71_08680.
Step 3: New starting compound: S-Adenosyl-L-methionine <=> S-Adenosylmethioninamine. Reaction R00178 (LG71_24450), as in step 2 of module M00034.
Step 4: S-Adenosylmethioninamine + Putrescine <=> Spermidine. Reaction R01920 (LG71_24445), as in step 3 of module M00034.

## CMP-KDO biosynthesis, ribulose-5P => CMP-KDO (module M00063, complete in this genome)
Step 1: D-Ribulose 5-phosphate <=> D-Arabinose 5-phosphate. D-Arabinose 5-phosphate <=> D-Ribulose 5-phosphate (R01530, EC 5.3.1.13). Catalysed by arabinose-5-phosphate isomerase: LG71_01195, LG71_22090.
Step 2: D-Arabinose 5-phosphate <=> 3-Deoxy-D-manno-octulosonate 8-phosphate. 3-Deoxy-D-manno-octulosonate 8-phosphate + Orthophosphate <=> Phosphoenolpyruvate + D-Arabinose 5-phosphate + H2O (R03254, EC 2.5.1.55). Catalysed by 2-dehydro-3-deoxyphosphooctonate aldolase (KDO 8-P synthase): LG71_14970.
Step 3: 3-Deoxy-D-manno-octulosonate 8-phosphate <=> 3-Deoxy-D-manno-octulosonate. 3-Deoxy-D-manno-octulosonate 8-phosphate + H2O <=> 3-Deoxy-D-manno-octulosonate + Orthophosphate (R03350, EC 3.1.3.45). Catalysed by 3-deoxy-D-manno-octulosonate 8-phosphate phosphatase (KDO 8-P phosphatase): LG71_01200.
Step 4: 3-Deoxy-D-manno-octulosonate <=> CMP-3-deoxy-D-manno-octulosonate. CTP + 3-Deoxy-D-manno-octulosonate <=> Diphosphate + CMP-3-deoxy-D-manno-octulosonate (R03351, EC 2.7.7.38). Catalysed by 3-deoxy-manno-octulosonate cytidylyltransferase (CMP-KDO synthetase): LG71_19950.

## Formaldehyde assimilation, ribulose monophosphate pathway (module M00345, complete in this genome)
Step 1: D-Ribulose 5-phosphate + Formaldehyde <=> D-arabino-Hex-3-ulose 6-phosphate (R05338, EC 4.1.2.43). Catalysed by 3-hexulose-6-phosphate synthase: LG71_08965.
Step 2: D-arabino-Hex-3-ulose 6-phosphate <=> D-Fructose 6-phosphate (R05339, EC 5.3.1.27). Catalysed by 6-phospho-3-hexuloisomerase: LG71_08970.
Step 3: D-Fructose 6-phosphate <=> D-Fructose 1,6-bisphosphate. Reaction R00756 (LG71_04645), as in step 3 of module M00001.
Step 4: D-Fructose 1,6-bisphosphate <=> D-Glyceraldehyde 3-phosphate. Reaction R01068 (LG71_08710, LG71_12830), as in step 4 of module M00001.

## Histidine degradation, histidine => N-formiminoglutamate => glutamate (module M00045, complete in this genome)
Step 1: L-Histidine <=> Urocanate. L-Histidine <=> Urocanate + Ammonia (R01168, EC 4.3.1.3). Catalysed by histidine ammonia-lyase: LG71_20975.
Step 2: Urocanate <=> 4-Imidazolone-5-propanoate. 4-Imidazolone-5-propanoate <=> Urocanate + H2O (R02914, EC 4.2.1.49). Catalysed by urocanate hydratase: LG71_20980.
Step 3: 4-Imidazolone-5-propanoate <=> N-Formimino-L-glutamate. 4-Imidazolone-5-propanoate + H2O <=> N-Formimino-L-glutamate (R02288, EC 3.5.2.7). Catalysed by imidazolonepropionase: LG71_21005.
Step 4: N-Formimino-L-glutamate <=> N-Formyl-L-glutamate. Reaction R02286. No gene is listed for this step.
Step 5: N-Formyl-L-glutamate <=> L-Glutamate. Reaction R00525. No gene is listed for this step.
- Alternative to steps 4-5: N-Formimino-L-glutamate <=> L-Glutamate. N-Formimino-L-glutamate + H2O <=> L-Glutamate + Formamide (R02285, EC 3.5.3.8). Catalysed by formiminoglutamase: LG71_21000.

## Assimilatory sulfate reduction, sulfate => H2S (module M00176, complete in this genome)
Step 1: Sulfate <=> Adenylyl sulfate. ATP + Sulfate <=> Diphosphate + Adenylyl sulfate (R00529, EC 2.7.7.4). Catalysed by sulfate adenylyltransferase subunit 1: cysN (LG71_09490); sulfate adenylyltransferase subunit 2: LG71_09485.
Step 2: Adenylyl sulfate <=> 3'-Phosphoadenylyl sulfate. ATP + Adenylyl sulfate <=> ADP + 3'-Phosphoadenylyl sulfate (R00509, EC 2.7.1.25). Catalysed by adenylylsulfate kinase: LG71_09495.
Step 3: 3'-Phosphoadenylyl sulfate <=> Sulfite. Thioredoxin + 3'-Phosphoadenylyl sulfate <=> Thioredoxin disulfide + Sulfite + Adenosine 3',5'-bisphosphate (R02021, EC 1.8.4.8). Catalysed by phosphoadenosine phosphosulfate reductase: LG71_09470.
Step 4: Sulfite <=> Hydrogen sulfide. Hydrogen sulfide + 3 NADP+ + 3 H2O <=> Sulfite + 3 NADPH + 3 H+ (R00858, EC 1.8.1.2). Catalysed by sulfite reductase (NADPH) flavoprotein alpha-component: cysJ (LG71_09460); sulfite reductase (NADPH) hemoprotein beta-component: LG71_09465.

## Glycine cleavage system (module M00621, complete in this genome)
Step 1: Glycine + Lipoylprotein <=> [Protein]-S8-aminomethyldihydrolipoyllysine + CO2 (R03425, EC 1.4.4.2). Catalysed by glycine cleavage system P protein (glycine dehydrogenase): LG71_08785.
Step 2: [Protein]-S8-aminomethyldihydrolipoyllysine + Tetrahydrofolate <=> Dihydrolipoylprotein + 5,10-Methylenetetrahydrofolate + Ammonia (R04125, EC 2.1.2.10). Catalysed by glycine cleavage system T protein (aminomethyltransferase): gcvT (LG71_08775).
Step 3: Dihydrolipoylprotein <=> Lipoylprotein. Dihydrolipoylprotein + NAD+ <=> Lipoylprotein + NADH + H+ (R03815, EC 1.8.1.4). Catalysed by dihydrolipoyl dehydrogenase: LG71_24490.
Step 4: From the substrate of step 2: Glycine + Tetrahydrofolate <=> Ammonia + 5,10-Methylenetetrahydrofolate. Glycine + Tetrahydrofolate + NAD+ <=> 5,10-Methylenetetrahydrofolate + Ammonia + CO2 + NADH + H+ (R01221, EC 1.4.1.27). Catalysed by glycine cleavage system P protein (glycine dehydrogenase): LG71_08785; dihydrolipoyl dehydrogenase: LG71_24490; glycine cleavage system T protein (aminomethyltransferase): gcvT; glycine cleavage system H protein: LG71_08780.

## Galactose degradation, Leloir pathway, galactose => alpha-D-glucose-1P (module M00632, complete in this genome)
Step 1: D-Galactose <=> alpha-D-Galactose (R10619, EC 5.1.3.3). Catalysed by aldose 1-epimerase: galM (LG71_21110).
Step 2: alpha-D-Galactose <=> alpha-D-Galactose 1-phosphate. ATP + alpha-D-Galactose <=> ADP + alpha-D-Galactose 1-phosphate (R01092, EC 2.7.1.6). Catalysed by galactokinase: LG71_21105.
Step 3: alpha-D-Galactose 1-phosphate + UDP-glucose <=> UDP-alpha-D-galactose + D-Glucose 1-phosphate. UDP-glucose + alpha-D-Galactose 1-phosphate <=> D-Glucose 1-phosphate + UDP-alpha-D-galactose (R00955, EC 2.7.7.12). Catalysed by UDPglucose--hexose-1-phosphate uridylyltransferase: LG71_21100.
Step 4: UDP-alpha-D-galactose <=> UDP-glucose. UDP-glucose <=> UDP-alpha-D-galactose (R00291, EC 5.1.3.2). Catalysed by UDP-glucose 4-epimerase: LG71_21095.

## Catechol ortho-cleavage, catechol => 3-oxoadipate (module M00568, complete in this genome)
Step 1: Catechol <=> cis,cis-Muconate. Catechol + Oxygen <=> cis,cis-Muconate (R00817, EC 1.13.11.1). Catalysed by catechol 1,2-dioxygenase: LG71_13750, LG71_16190.
Step 2: cis,cis-Muconate <=> (S)-5-Oxo-2,5-dihydrofuran-2-acetate (R06989, EC 5.5.1.1). Catalysed by muconate cycloisomerase: LG71_13740.
Step 3: (S)-5-Oxo-2,5-dihydrofuran-2-acetate <=> 2-Oxo-2,3-dihydrofuran-5-acetate (R06990, EC 5.3.3.4). Catalysed by muconolactone D-isomerase: LG71_13745.
Step 4: 2-Oxo-2,3-dihydrofuran-5-acetate <=> 3-Oxoadipate. 2-Oxo-2,3-dihydrofuran-5-acetate + H2O <=> 3-Oxoadipate (R02991, EC 3.1.1.24). Catalysed by 3-oxoadipate enol-lactonase: LG71_16110.

## Leucine biosynthesis, 2-oxoisovalerate => 2-oxoisocaproate (module M00432, complete in this genome)
Step 1: 3-Methyl-2-oxobutanoic acid + Acetyl-CoA <=> alpha-Isopropylmalate. alpha-Isopropylmalate + CoA <=> Acetyl-CoA + 3-Methyl-2-oxobutanoic acid + H2O (R01213, EC 2.3.3.13). Catalysed by 2-isopropylmalate synthase: LG71_09890, LG71_24705.
Step 2: alpha-Isopropylmalate => (2R,3S)-3-Isopropylmalate. alpha-Isopropylmalate <=> 2-Isopropylmaleate + H2O (R03968, EC 4.2.1.33). Catalysed by 3-isopropylmalate/(R)-2-methylmalate dehydratase large subunit: LG71_24715; 3-isopropylmalate/(R)-2-methylmalate dehydratase small subunit: leuD (LG71_24720). Then: (2R,3S)-3-Isopropylmalate <=> 2-Isopropylmaleate + H2O (R04001, EC 4.2.1.33). Catalysed by 3-isopropylmalate/(R)-2-methylmalate dehydratase large subunit: LG71_24715; 3-isopropylmalate/(R)-2-methylmalate dehydratase small subunit: leuD.
Step 3: (2R,3S)-3-Isopropylmalate <=> 4-Methyl-2-oxopentanoate. (2R,3S)-3-Isopropylmalate + NAD+ <=> (2S)-2-Isopropyl-3-oxosuccinate + NADH + H+ (R04426, EC 1.1.1.85). Catalysed by 3-isopropylmalate dehydrogenase: LG71_24710. Then: 4-Methyl-2-oxopentanoate + CO2 <=> (2S)-2-Isopropyl-3-oxosuccinate (R01652). Non-enzymatic.

## Fatty acid biosynthesis, initiation (module M00082, complete in this genome)
Step 1: Acetyl-CoA <=> Malonyl-CoA. ATP + Acetyl-CoA + HCO3- <=> ADP + Orthophosphate + Malonyl-CoA (R00742, EC 6.4.1.2). Catalysed by acetyl-CoA carboxylase, biotin carboxylase subunit: LG71_01430; acetyl-CoA carboxylase carboxyl transferase subunit alpha: LG71_24150; acetyl-CoA carboxylase carboxyl transferase subunit beta: LG71_11670; acetyl-CoA carboxylase biotin carboxyl carrier protein: LG71_01425; acetyl-CoA/propionyl-CoA/long-chain acyl-CoA carboxylase, biotin carboxylase, biotin carboxyl carrier protein: LG71_07750.
Step 2: Malonyl-CoA <=> Malonyl-[acyl-carrier protein]. Malonyl-CoA + Acyl-carrier protein <=> CoA + Malonyl-[acyl-carrier protein] (R01626, EC 2.3.1.39). Catalysed by [acyl-carrier-protein] S-malonyltransferase: LG71_18930.
Step 3: From the substrate of step 1: Acetyl-CoA <=> Acetyl-[acyl-carrier protein]. Reaction R01624. No gene is listed for this step.
Step 4: Acetyl-[acyl-carrier protein] + Malonyl-[acyl-carrier protein] <=> Acetoacetyl-[acp]. Reaction R04355 (LG71_11630, LG71_06190, LG71_18915), as in step 1 of module M00083.
- Alternative to steps 3-4: Acetyl-CoA + Malonyl-[acyl-carrier protein] <=> Acetoacetyl-[acp]. Acetyl-CoA + Malonyl-[acyl-carrier protein] <=> Acetoacetyl-[acp] + CoA + CO2 (R10707, EC 2.3.1.180). Catalysed by 3-oxoacyl-[acyl-carrier-protein] synthase III: LG71_18935.

## Pyruvate oxidation, pyruvate => acetyl-CoA (module M00307, complete in this genome)
Step 1: Pyruvate + Thiamin diphosphate => 2-(alpha-Hydroxyethyl)thiamine diphosphate. Pyruvate + Thiamin diphosphate <=> 2-(alpha-Hydroxyethyl)thiamine diphosphate + CO2 (R00014, EC 1.2.4.1, 2.2.1.6). Catalysed by pyruvate dehydrogenase E1 component: aceE (LG71_24500); acetolactate synthase I/II/III large subunit: LG71_00125, LG71_04030, LG71_04835, LG71_24695; acetolactate synthase I/III small subunit: LG71_04025, ilvH; acetolactate synthase II small subunit: ilvM.
Step 2: 2-(alpha-Hydroxyethyl)thiamine diphosphate + Enzyme N6-(lipoyl)lysine <=> [Dihydrolipoyllysine-residue acetyltransferase] S-acetyldihydrolipoyllysine + Thiamin diphosphate (R03270, EC 1.2.4.1). Catalysed by pyruvate dehydrogenase E1 component: aceE.
Step 3: [Dihydrolipoyllysine-residue acetyltransferase] S-acetyldihydrolipoyllysine => Acetyl-CoA + Enzyme N6-(dihydrolipoyl)lysine. Acetyl-CoA + Enzyme N6-(dihydrolipoyl)lysine <=> CoA + [Dihydrolipoyllysine-residue acetyltransferase] S-acetyldihydrolipoyllysine (R02569, EC 2.3.1.12). Catalysed by pyruvate dehydrogenase E2 component (dihydrolipoyllysine-residue acetyltransferase): aceF (LG71_24495).
- Alternative to steps 1-3: Pyruvate <=> Acetyl-CoA. Pyruvate + CoA + NAD+ <=> Acetyl-CoA + CO2 + NADH + H+ (R00209, EC 1.2.1.104). Catalysed by pyruvate dehydrogenase E1 component: aceE; dihydrolipoyl dehydrogenase: LG71_24490; pyruvate dehydrogenase E2 component (dihydrolipoyllysine-residue acetyltransferase): aceF. Alternatively: 2 Reduced ferredoxin + Acetyl-CoA + CO2 + 2 H+ <=> 2 Oxidized ferredoxin + Pyruvate + CoA (R01196, EC 1.2.7.1). Catalysed by pyruvate-ferredoxin/flavodoxin oxidoreductase: LG71_14900, LG71_17940. Alternatively: Pyruvate + CoA + Oxidized flavodoxin <=> Acetyl-CoA + CO2 + Reduced flavodoxin (R10866, EC 1.2.8.1). Catalysed by pyruvate-ferredoxin/flavodoxin oxidoreductase: LG71_14900, LG71_17940.
Step 4: Enzyme N6-(dihydrolipoyl)lysine <=> Enzyme N6-(lipoyl)lysine. Reaction R07618 (LG71_24490), as in step 6 of module M00009.

## Glycogen biosynthesis, glucose-1P => glycogen/starch (module M00854, complete in this genome)
Step 1: D-Glucose 1-phosphate <=> UDP-glucose. UTP + D-Glucose 1-phosphate <=> Diphosphate + UDP-glucose (R00289, EC 2.7.7.9). Catalysed by UTP--glucose-1-phosphate uridylyltransferase: LG71_12930, LG71_15115.
Step 2: UDP-glucose <=> Amylose. Reaction R00292. No gene is listed for this step.
Step 3: From the substrate of step 1: D-Glucose 1-phosphate <=> ADP-glucose. ATP + D-Glucose 1-phosphate <=> Diphosphate + ADP-glucose (R00948, EC 2.7.7.27). Catalysed by glucose-1-phosphate adenylyltransferase: glgC (LG71_01550).
Step 4: ADP-glucose <=> Amylose. ADP-glucose + Amylose <=> ADP + Amylose (R02421, EC 2.4.1.21). Catalysed by starch synthase: glgA (LG71_01545).
Step 5: Amylose <=> Starch (R02110, EC 2.4.1.18). Catalysed by 1,4-alpha-glucan branching enzyme: LG71_01560.

## Lipoic acid biosynthesis, plants and bacteria, octanoyl-ACP => dihydrolipoyl-E2/H (module M00881, complete in this genome)
Step 1: Octanoyl-[acp] <=> [Lipoyl-carrier protein E2]-N6-octanoyl-L-lysine. Octanoyl-[acp] + Lipoyl-carrier protein E2 <=> [Lipoyl-carrier protein E2]-N6-octanoyl-L-lysine + Acyl-carrier protein (R12427, EC 2.3.1.181). Catalysed by lipoyl(octanoyl) transferase: LG71_21770.
Step 2: [Lipoyl-carrier protein E2]-N6-octanoyl-L-lysine <=> Enzyme N6-(dihydrolipoyl)lysine. [Lipoyl-carrier protein E2]-N6-octanoyl-L-lysine + [Fe-S] cluster scaffold protein carrying a [4Fe-4S]2+ cluster + 2 S-Adenosyl-L-methionine + 2 Reduced [2Fe-2S] ferredoxin + 8 H+ <=> Enzyme N6-(dihydrolipoyl)lysine + [Fe-S] cluster scaffold protein + 2 Hydrogen sulfide + 4 Fe2+ + 2 L-Methionine + 2 5'-Deoxyadenosine + 2 Oxidized [2Fe-2S] ferredoxin (R12423, EC 2.8.1.8). Catalysed by lipoyl synthase: LG71_21780.
Step 3: From the substrate of step 1: Octanoyl-[acp] <=> [Glycine cleavage system H]-N6-octanoyl-L-lysine. Octanoyl-[acp] + Glycine cleavage system H <=> [Glycine cleavage system H]-N6-octanoyl-L-lysine + Acyl-carrier protein (R12428, EC 2.3.1.181). Catalysed by lipoyl(octanoyl) transferase: LG71_21770.
Step 4: [Glycine cleavage system H]-N6-octanoyl-L-lysine <=> Dihydrolipoylprotein. [Glycine cleavage system H]-N6-octanoyl-L-lysine + [Fe-S] cluster scaffold protein carrying a [4Fe-4S]2+ cluster + 2 S-Adenosyl-L-methionine + 2 Reduced [2Fe-2S] ferredoxin + 8 H+ <=> Dihydrolipoylprotein + [Fe-S] cluster scaffold protein + 2 Hydrogen sulfide + 4 Fe2+ + 2 L-Methionine + 2 5'-Deoxyadenosine + 2 Oxidized [2Fe-2S] ferredoxin (R12424, EC 2.8.1.8). Catalysed by lipoyl synthase: LG71_21780.

## Hydroxyproline degradation, trans-4-hydroxy-L-proline => 2-oxoglutarate (module M00948, complete in this genome)
Step 1: Hydroxyproline <=> cis-4-Hydroxy-D-proline (R03296, EC 5.1.1.8). Catalysed by 4-hydroxyproline epimerase: LG71_25430.
Step 2: cis-4-Hydroxy-D-proline <=> 1-Pyrroline-4-hydroxy-2-carboxylate. cis-4-Hydroxy-D-proline + Acceptor <=> 1-Pyrroline-4-hydroxy-2-carboxylate + Reduced acceptor (R11428, EC 1.5.99.-). Catalysed by D-hydroxyproline dehydrogenase subunit beta: LG71_25435; D-hydroxyproline dehydrogenase subunit alpha: LG71_25445; D-hydroxyproline dehydrogenase subunit gamma: LG71_25440.
Step 3: 1-Pyrroline-4-hydroxy-2-carboxylate <=> 2,5-Dioxopentanoate. 1-Pyrroline-4-hydroxy-2-carboxylate + H2O <=> 2,5-Dioxopentanoate + Ammonia (R02280, EC 3.5.4.22). Catalysed by 1-pyrroline-4-hydroxy-2-carboxylate deaminase: LG71_25420.
Step 4: 2,5-Dioxopentanoate <=> 2-Oxoglutarate. 2,5-Dioxopentanoate + NADP+ + H2O <=> 2-Oxoglutarate + NADPH + H+ (R00264, EC 1.2.1.26, 1.2.1.3). Catalysed by aldehyde dehydrogenase (NAD+): LG71_16175; 2,5-dioxopentanoate dehydrogenase: LG71_25415.

## Guanine ribonucleotide degradation, GMP => Urate (module M00959, complete in this genome)
Step 1: GMP <=> Guanosine. GMP + H2O <=> Guanosine + Orthophosphate (R01227, EC 3.1.3.5, 3.1.3.-). Catalysed by 5'-nucleotidase: LG71_21610; 5'/3'-nucleotidase: LG71_04045, surE; 5'-nucleotidase / UDP-sugar diphosphatase: ushA; GMP/IMP 5'-nucleotidase: LG71_02930.
Step 2: Guanosine <=> Guanine. Guanosine + Orthophosphate <=> Guanine + alpha-D-Ribose 1-phosphate (R02147, EC 2.4.2.1). Catalysed by purine-nucleoside phosphorylase: deoD; purine-nucleoside/S-methyl-5'-thioadenosine phosphorylase / adenosine deaminase: LG71_10590, LG71_15490; purine/pyrimidine-nucleoside phosphorylase: LG71_23445.
Step 3: Guanine <=> Xanthine. Guanine + H2O <=> Xanthine + Ammonia (R01676, EC 3.5.4.3). Catalysed by guanine deaminase: LG71_16620.
Step 4: Xanthine <=> Urate. Reaction R02103 (LG71_16625, LG71_16630), as in step 7 of module M00958.
